Pathway: Base excision repair - Bifidobacterium longum subsp. infantis ATCC 15697 (JGI)
KEGG pathway bln03410
Organism: Bifidobacterium longum subsp. infantis ATCC 15697 (JGI) (Prokaryotes > Bacteria > Actinomycetota > Bifidobacterium)
Projected from a reference pathway through KEGG orthologs, so not all of it need apply to this organism.
Class: Genetic Information Processing > Replication and repair

[Genes]
Blon_0277: endonuclease III [K10773; EC 3.2.2.-, 4.2.99.18]
Blon_0691: uracil-DNA glycosylase [K03648; EC 3.2.2.27]
Blon_2051: HhH-GPD family protein [K03575; EC 3.2.2.31]
Blon_0119: Uracil-DNA glycosylase superfamily [K03649; EC 3.2.2.28]
Blon_0926: exodeoxyribonuclease III Xth [K01142; EC 3.1.11.2]
Blon_1373: apurinic endonuclease Apn1 [K01151; EC 3.1.21.2]
Blon_0730: DNA ligase, NAD-dependent [K01972; EC 6.5.1.2]
